One subsystem of KBase model GCF_000166415.1, a genome-scale metabolic model of Halanaerobium hydrogeniformans: 49 reactions and 41 genes.
The model file names no subsystems; reactions are grouped by the subsystem or pathway that their identifiers have in BiGG, VMH, KEGG or MetaCyc, so a group may be only a fragment of its pathway.

reaction | equation | compartment | EC | gene rule | PMID
ATP:AMP phosphotransferase | ATP + AMP + H+ <-> 2 ADP | cytosol | 2.7.4.3 | HALSA_RS09670 | -
1-(5-Phospho-D-ribosyl)-5-amino-4-imidazolecarboxylate carboxy-lyase | H+ + 5'-Phosphoribosyl-4-carboxy-5-aminoimidazole -> CO2 + AIR | cytosol | 4.1.1.21 | (HALSA_RS11535 and HALSA_RS11540) or HALSA_RS11540 or HALSA_RS11535 | -
2-(Formamido)-N1-(5-phosphoribosyl)acetamidine cyclo-ligase (ADP-forming) | ATP + 5'-Phosphoribosylformylglycinamidine <-> ADP + Phosphate + H+ + AIR | cytosol | 6.3.3.1 | HALSA_RS11515 | -
2'-Deoxyguanosine 5'-monophosphate phosphohydrolase | H2O + dGMP -> Phosphate + Deoxyguanosine | cytosol | 3.1.3.5 | HALSA_RS11770 and HALSA_RS04735 | -
dGTP triphosphohydrolase | H2O + dGTP <-> Deoxyguanosine + Triphosphate | cytosol | 3.1.5.1 | HALSA_RS08470 | -
Deoxyguanosine:orthophosphate ribosyltransferase | Phosphate + Deoxyguanosine <-> Guanine + deoxyribose-1-phosphate | cytosol | 2.4.2.1, 2.4.2.4 | HALSA_RS04885 and HALSA_RS06975 | -
guanosine:phosphate alpha-D-ribosyltransferase | Phosphate + Guanosine <-> Guanine + Ribose 1-phosphate | cytosol | 2.4.2.1, 2.4.2.15 | HALSA_RS04885 and HALSA_RS06975 | -
GMP:diphosphate 5-phospho-alpha-D-ribosyltransferase | PRPP + Guanine -> PPi + H+ + GMP | cytosol | 2.4.2.22, 2.4.2.7, 2.4.2.8 | HALSA_RS10030 and HALSA_RS08650 | -
Guanosine 5'-monophosphate phosphohydrolase | H2O + GMP -> Phosphate + Guanosine | cytosol | 3.1.3.5 | HALSA_RS11770 and HALSA_RS04735 | -
Guanosine ribohydrolase | H2O + Guanosine <-> D-Ribose + Guanine | cytosol | 3.2.2.1, 3.2.2.8 | HALSA_RS10555 | -
Adenosine ribohydrolase | H2O + Adenosine <-> D-Ribose + Adenine | cytosol | 3.2.2.1, 3.2.2.7, 3.2.2.8 | HALSA_RS10555 | -
Xanthosine ribohydrolase | H2O + Xanthosine <-> D-Ribose + XAN | cytosol | 3.2.2.1, 3.2.2.8 | HALSA_RS10555 | -
Inosine ribohydrolase | H2O + Inosine <-> D-Ribose + HYXN | cytosol | 3.2.2.1, 3.2.2.2, 3.2.2.8 | HALSA_RS10555 | -
IMP:diphosphate phospho-D-ribosyltransferase | PRPP + HYXN -> PPi + H+ + IMP | cytosol | 2.4.2.8 | HALSA_RS10030 and HALSA_RS08650 | -
IMP:L-aspartate ligase (GDP-forming) | GTP + L-Aspartate + IMP -> Phosphate + GDP + 2 H+ + Adenylosuccinate | cytosol | 6.3.4.4 | HALSA_RS12010 | -
N6-(1,2-dicarboxyethyl)AMP AMP-lyase (fumarate-forming) | Adenylosuccinate <-> AMP + Fumarate | cytosol | 4.3.2.2 | HALSA_RS12015 and HALSA_RS11530 | -
1-(5'-Phosphoribosyl)-5-amino-4-(N-succinocarboxamide)-imidazole AMP-lyase | SAICAR <-> H+ + Fumarate + AICAR | cytosol | 4.3.2.2 | HALSA_RS12015 and HALSA_RS11530 | -
10-Formyltetrahydrofolate:5'-phosphoribosyl-5-amino-4-imidazolecarboxamide formyltransferase | 10-Formyltetrahydrofolate + AICAR <-> Tetrahydrofolate + FAICAR | cytosol | 2.1.2.3 | HALSA_RS11505 | -
10-Formyltetrahydrofolate:5'-phosphoribosylglycinamide formyltransferase | 10-Formyltetrahydrofolate + GAR <-> H+ + Tetrahydrofolate + N-Formyl-GAR | cytosol | 2.1.2.2 | HALSA_RS11510 | -
5'-Phosphoribosylformylglycinamide:L-glutamine amido-ligase (ADP-forming) | H2O + ATP + L-Glutamine + N-Formyl-GAR -> ADP + Phosphate + L-Glutamate + H+ + 5'-Phosphoribosylformylglycinamidine | cytosol | 6.3.5.3 | HALSA_RS10390 | -
IMP 1,2-hydrolase (decyclizing) | H2O + IMP <-> FAICAR | cytosol | 2.1.2.3, 3.5.4.10 | HALSA_RS11505 | -
Inosine 5'-monophosphate phosphohydrolase | H2O + IMP -> Phosphate + Inosine | cytosol | 3.1.3.5, 3.1.3.99 | HALSA_RS11770 and HALSA_RS04735 | -
inosine:phosphate alpha-D-ribosyltransferase | Phosphate + Inosine <-> HYXN + Ribose 1-phosphate | cytosol | 2.4.2.1, 2.4.2.15 | HALSA_RS04885 and HALSA_RS06975 | -
hypoxanthine:NAD+ oxidoreductase | H2O + NAD + HYXN <-> NADH + H+ + XAN | cytosol | 1.17.1.4 | (HALSA_RS10820 and HALSA_RS10785 and HALSA_RS10780) or (HALSA_RS10795 and HALSA_RS10815) or (HALSA_RS10810 and HALSA_RS10790) | -
xanthine:NAD+ oxidoreductase | H2O + NAD + XAN -> NADH + H+ + Urate | cytosol | 1.1.1.204, 1.17.1.4 | HALSA_RS10785 and HALSA_RS10810 and HALSA_RS10815 and HALSA_RS10795 and HALSA_RS10780 and HALSA_RS10820 and HALSA_RS10790 | -
XMP:pyrophosphate phosphoribosyltransferase | PRPP + XAN -> PPi + H+ + XMP | cytosol | 2.4.2.22, 2.4.2.8 | HALSA_RS10030 and HALSA_RS08650 | -
Xanthosine-5'-phosphate:L-glutamine amido-ligase (AMP-forming) | H2O + ATP + L-Glutamine + XMP -> PPi + AMP + L-Glutamate + 3 H+ + GMP | cytosol | 6.3.5.2 | HALSA_RS09415 | -
ATP:GMP phosphotransferase | ATP + H+ + GMP <-> ADP + GDP | cytosol | 2.7.4.8 | HALSA_RS08060 | -
Xanthosine 5'-phosphate phosphohydrolase | H2O + XMP -> Phosphate + Xanthosine | cytosol | 3.1.3.5 | HALSA_RS11770 and HALSA_RS04735 | -
Xanthosine:orthophosphate ribosyltransferase | Phosphate + Xanthosine <-> XAN + Ribose 1-phosphate | cytosol | 2.4.2.-, 2.4.2.1 | HALSA_RS04885 and HALSA_RS06975 | -
Adenosine:phosphate alpha-D-ribosyltransferase | Phosphate + Adenosine <-> Adenine + Ribose 1-phosphate | cytosol | 2.4.2.1 | HALSA_RS04885 and HALSA_RS06975 | -
Adenine aminohydrolase | H2O + H+ + Adenine -> NH3 + HYXN | cytosol | 3.5.4.2 | HALSA_RS10765 | -
Deoxyinosine:orthophosphate ribosyltransferase | Phosphate + Deoxyinosine <-> HYXN + deoxyribose-1-phosphate | cytosol | 2.4.2.1, 2.4.2.4 | HALSA_RS04885 and HALSA_RS06975 | -
Deoxyadenosine:orthophosphate ribosyltransferase | Phosphate + Deoxyadenosine <-> Adenine + deoxyribose-1-phosphate | cytosol | 2.4.2.1 | HALSA_RS04885 and HALSA_RS06975 | -
AMP:diphosphate phospho-D-ribosyltransferase | PRPP + Adenine -> PPi + AMP + H+ | cytosol | 2.4.2.7, 2.4.2.8 | HALSA_RS08375 | -
IMP:NAD+ oxidoreductase | H2O + NAD + IMP <-> NADH + H+ + XMP | cytosol | 1.1.1.205 | HALSA_RS01740 | -
Guanine aminohydrolase | H2O + H+ + Guanine -> NH3 + XAN | cytosol | 3.5.4.3 | HALSA_RS10805 and HALSA_RS10800 | -
rxn04457 | 5-Hydroxy-2-oxo-4-ureido-2,5-dihydro-1H-imidazole-5-carboxylate -> CO2 + (R)-Allantoin | cytosol | - | - | -
5-phosphoribosylamine:diphosphate phospho-alpha-D-ribosyltransferase (glutamate-amidating) | H2O + L-Glutamine + PRPP -> PPi + L-Glutamate + H+ + 5-Phosphoribosylamine | cytosol | 2.4.2.14 | HALSA_RS11520 | -
5-Phospho-D-ribosylamine:glycine ligase (ADP-forming) | ATP + Glycine + 5-Phosphoribosylamine -> ADP + Phosphate + H+ + GAR | cytosol | 6.3.4.13 | HALSA_RS11545 and HALSA_RS12005 | -
Adenosine 5'-monophosphate phosphohydrolase | H2O + AMP -> Phosphate + Adenosine | cytosol | 3.1.3.5 | HALSA_RS11770 and HALSA_RS04735 | -
ATP:(d)GMP phosphotransferase | ATP + H+ + dGMP <-> ADP + dGDP | cytosol | 2.7.4.12, 2.7.4.8 | HALSA_RS08060 | -
1-(5-Phosphoribosyl)-5-amino-4-carboxyimidazole:L-aspartate ligase (ADP-forming) | ATP + L-Aspartate + 5'-Phosphoribosyl-4-carboxy-5-aminoimidazole -> ADP + Phosphate + H+ + SAICAR | cytosol | 6.3.2.6 | HALSA_RS11525 and HALSA_RS00550 | -
ADPribose ribophosphohydrolase | H2O + ADPribose -> AMP + 2 H+ + ribose-5-phosphate | cytosol | 3.6.1.-, 3.6.1.13, 3.6.1.21 | HALSA_RS06990 | -
ATP:GTP 3'-diphosphotransferase | ATP + GTP <-> AMP + 2 H+ + Guanosine 5'-triphosphate,3'-diphosphate | cytosol | 2.7.6.5 | HALSA_RS08370 | -
ATP diphosphate-lyase (cyclizing; 3',5'-cyclic-AMP-forming) | ATP -> PPi + H+ + cAMP | cytosol | 4.6.1.1 | (HALSA_RS07555 and HALSA_RS02705) or (HALSA_RS07555 and HALSA_RS02705) | -
ATP:dAMP phosphotransferase | ATP + H+ + dAMP <-> ADP + dADP | cytosol | 2.7.4.11, 2.7.4.3 | HALSA_RS09670 | -
2'-Deoxyadenosine 5'-monophosphate phosphohydrolase | H2O + dAMP -> Phosphate + Deoxyadenosine | cytosol | 3.1.3.5 | HALSA_RS11770 and HALSA_RS04735 | -
2'-Deoxyadenosine 5'-triphosphate:oxydized-thioredoxin 2'-oxidoreductase | ATP + trdrd -> H2O + dATP + trdox | cytosol | 1.17.4.2 | - | -

Subsystem: Purine metabolism